One subsystem of AGORA 1.03 Coprococcus comes ATCC 27758, a genome-scale metabolic model of Coprococcus comes ATCC 27758: 23 reactions and 18 genes.

1. (S)-2-methylbutanoyl-CoA:oxygen 2,3-oxidoreductase, EC 1.3.99.2
   2 2-methylbutanoyl-CoA(4-) + O2 => 2 2-methylcrotonoyl-CoA(4-) + 2 H2O  (cytosol)
   Genes: 470146.3.peg.1558

2. acyl-CoA dehydrogenase (Isobutiryl-CoA), EC 1.3.99.2
   2 isobutyryl-CoA(4-) + O2 => 2 2-Methylprop-2-enoyl-CoA + 2 H2O  (cytosol)
   Genes: 470146.3.peg.1558

3. dihydroxy-acid dehydratase (2,3-dihydroxy-3-methylbutanoate), EC 4.2.1.9
   (R)-2,3-Dihydroxy-3-methylbutanoate => 3-methyl-2-oxobutanoate + H2O  (cytosol)
   Genes: 470146.3.peg.134 or 470146.3.peg.2924

4. 3-methyl-2-oxobutanoate synthase
   3-Carboxy-3-hydroxy-4-methylpentanoate + CoA + H+ <=> 3-methyl-2-oxobutanoate + Acetyl-CoA + H2O  (cytosol)
   Genes: 470146.3.peg.2152 or 470146.3.peg.331

5. Valine Transaminase, EC 2.6.1.42, 2.6.1.6
   2-Oxoglutarate + L-valine <=> 3-methyl-2-oxobutanoate + L-glutamate(1-)  (cytosol)
   Genes: 470146.3.peg.528

6. Isoleucine Transaminase, EC 2.6.1.42
   2-Oxoglutarate + L-isoleucine <=> 3-methyl-2-oxopentanoate + L-glutamate(1-)  (cytosol)
   Genes: 470146.3.peg.528

7. Leucine Transaminase, EC 2.6.1.42, 2.6.1.6, 2.6.1.67
   2-Oxoglutarate + L-leucine <=> 4-methyl-2-oxopentanoate + L-glutamate(1-)  (cytosol)
   Genes: 470146.3.peg.528

8. 3-isopropylmalate dehydrogenase (EC 1.1.1.85)
   3-Carboxy-2-hydroxy-4-methylpentanoate + NAD+ <=> 3-Carboxy-4-methyl-2-oxopentanoate + H+ + NADH  (cytosol)
   Genes: 470146.3.peg.2923

9. 2-Oxo-4-methyl-3-carboxypentanoate decarboxylation, EC 1.1.1.85
   3-Carboxy-4-methyl-2-oxopentanoate + H+ => 4-methyl-2-oxopentanoate + CO2  (cytosol)

10. 3-isopropylmalate dehydratase, EC 4.2.1.33
   3-Carboxy-2-hydroxy-4-methylpentanoate <=> 2-Isopropylmaleate + H2O  (cytosol)
   Genes: (470146.3.peg.1438 and 470146.3.peg.1439) or (470146.3.peg.1440 and 470146.3.peg.1441)

11. 2-isopropylmalate hydratase, EC 4.2.1.33
   2-Isopropylmaleate + H2O <=> 3-Carboxy-3-hydroxy-4-methylpentanoate  (cytosol)
   Genes: 470146.3.peg.1438 and 470146.3.peg.1439 and 470146.3.peg.1440 and 470146.3.peg.1441

12. ketol-acid reductoisomerase (2,3-dihydroxy-3-methylbutanoate), EC 1.1.1.383, 1.1.1.86
   (R)-2,3-Dihydroxy-3-methylbutanoate + NADP+ <=> (S)-2-Acetolactate + H+ + NADPH  (cytosol)
   Genes: 470146.3.peg.397

13. 2-Acetolactate pyruvate-lyase (carboxylating), EC 2.2.1.6
   (S)-2-Acetolactate + Thiamine diphosphate <=> Hydroxy ethyl Thiamin diphosphate + pyruvate  (cytosol)
   Genes: (470146.3.peg.2925 and 470146.3.peg.398) or (470146.3.peg.529 and 470146.3.peg.530)

14. (S)-2-Aceto-2-hydroxybutanoate pyruvate-lyase (carboxylating)
   2-Oxobutanoate + Hydroxy ethyl Thiamin diphosphate <=> (S)-2-Aceto-2-hydroxybutanoate + Thiamine diphosphate  (cytosol)
   Genes: (470146.3.peg.2925 and 470146.3.peg.398) or (470146.3.peg.529 and 470146.3.peg.530)

15. (S)-2-Aceto-2-hydroxybutanoate isomerase
   (S)-2-Aceto-2-hydroxybutanoate <=> (R)-3-Hydroxy-3-methyl-2-oxopentanoate  (cytosol)
   Genes: 470146.3.peg.397

16. (R)-2,3-Dihydroxy-3-methylpentanoate:NADP+ oxidoreductase
   (R)-2,3-Dihydroxy-3-methylpentanoate + NADP+ <=> (R)-3-Hydroxy-3-methyl-2-oxopentanoate + H+ + NADPH  (cytosol)
   Genes: 470146.3.peg.397

17. ketol-acid reductoisomerase (2-Acetolactate), EC 1.1.1.86
   (S)-2-Aceto-2-hydroxybutanoate + H+ + NADPH <=> (R)-2,3-Dihydroxy-3-methylpentanoate + NADP+  (cytosol)
   Genes: 470146.3.peg.397

18. Dihydroxy-acid dehydratase (2,3-dihydroxy-3-methylpentanoate), EC 4.2.1.9
   (R)-2,3-Dihydroxy-3-methylpentanoate => 3-methyl-2-oxopentanoate + H2O  (cytosol)
   Genes: 470146.3.peg.134 or 470146.3.peg.2924

19. pyruvatethiamin diphosphate acetaldehydetransferase
   H+ + pyruvate + Thiamine diphosphate => CO2 + Hydroxy ethyl Thiamin diphosphate  (cytosol)
   Genes: (470146.3.peg.2925 and 470146.3.peg.398) or (470146.3.peg.529 and 470146.3.peg.530)

20. Lipoamide synthase
   S-Acetyldihydrolipoamide + Thiamine diphosphate => Hydroxy ethyl Thiamin diphosphate + lipoamide  (cytosol)

21. (S)-2-Acetolactate isomerase
   (S)-2-Acetolactate <=> 2-Oxo-3-hydroxyisovalerate  (cytosol)
   Genes: 470146.3.peg.397

22. ketol-acid reductoisomerase (2,3-dihydroxy-3-methylbutanoate)
   (R)-2,3-Dihydroxy-3-methylbutanoate + NADP+ <=> 2-Oxo-3-hydroxyisovalerate + H+ + NADPH  (cytosol)
   Genes: 470146.3.peg.397

23. 2-Methylacetyl-CoA thiolase, EC 2.3.1.16, 2.3.1.9
   2-methylacetoacetyl-CoA(4-) + CoA => Acetyl-CoA + Propanoyl-CoA  (cytosol)
   Genes: 470146.3.peg.1561 and 470146.3.peg.1565

Genes: 470146.3.peg.397, 470146.3.peg.2152, 470146.3.peg.331, 470146.3.peg.2925, 470146.3.peg.398, 470146.3.peg.529, 470146.3.peg.530, 470146.3.peg.1558, 470146.3.peg.134, 470146.3.peg.2924, 470146.3.peg.528, 470146.3.peg.2923, 470146.3.peg.1438, 470146.3.peg.1439, 470146.3.peg.1440, 470146.3.peg.1441, 470146.3.peg.1561, 470146.3.peg.1565

Subsystem: Valine, leucine, and isoleucine metabolism